# Cardiolipin Biosynthesis CL(i-12:0/a-25:0/a-15:0/i-13:0) (SMP0050780, PW051688)

Organism: Homo sapiens
Category: Disease

## Summary
Cardiolipin (CL) is an important component of the inner mitochondrial membrane where it constitutes about 20% of the total lipid composition. It is essential for the optimal function of numerous enzymes that are involved in mitochondrial energy metabolism. (Wikipedia) Cardiolipin biosynthesis occurs mainly in the mitochondria, but there also exists an alternative synthesis route for CDP-diacylglycerol that takes place in the endoplasmic reticulum. This second route may supplement this pathway. All membrane-localized enzymes are coloured dark green in the image. First, dihydroxyacetone phosphate (or glycerone phosphate) from glycolysis is used by the cytosolic enzyme glycerol-3-phosphate dehydrogenase [NAD(+)] to synthesize sn-glycerol 3-phosphate. Second, the mitochondrial outer membrane enzyme glycerol-3-phosphate acyltransferase esterifies an acyl-group to the sn-1 position of sn-glycerol 3-phosphate to form 1-acyl-sn-glycerol 3-phosphate (lysophosphatidic acid or LPA). Third, the enzyme 1-acyl-sn-glycerol-3-phosphate acyltransferase converts LPA into phosphatidic acid (PA or 1,2-diacyl-sn-glycerol 3-phosphate) by esterifying an acyl-group to the sn-2 position of the glycerol backbone. PA is then transferred to the inner mitochondrial membrane to continue cardiolipin synthesis. Fourth, magnesium-dependent phosphatidate cytidylyltransferase catalyzes the conversion of PA into CDP-diacylglycerol. Fifth, CDP-diacylglycerol--glycerol-3-phosphate 3-phosphatidyltransferase synthesizes phosphatidylglycerophosphate (PGP). Sixth, phosphatidylglycerophosphatase and protein-tyrosine phosphatase dephosphorylates PGP to form phosphatidylglycerol (PG). Last, cardiolipin synthase catalyzes the synthesis of cardiolipin by transferring a phosphatidyl group from a second CDP-diacylglycerol to PG. It requires a divalent metal cation cofactor. Newly synthesized cardiolipins undergo remodeling, a process carried out by the enzyme tafazzin. A mutated tafazzin gene disrupts this post-synthetic remodeling and causes Barth syndrome (BTHS), an X-linked human disease (PMID: 16973164). BTHS patients seem to lack acyl specificity and consequently, many potential cardiolipin species can exist (PMID: 16226238).

## Reactions and transport
1. NADH + Dihydroxyacetone phosphate + Hydrogen Ion => NAD + Glycerol 3-phosphate; catalyst: Glycerol-3-phosphate dehydrogenase [NAD(+)], cytoplasmic (GPD1)
2. Isododecanoyl-CoA + Glycerol 3-phosphate => Coenzyme A + LPA(i-12:0/0:0); catalyst: Glycerol-3-phosphate acyltransferase 1, mitochondrial (GPAM)
3. LPA(i-12:0/0:0) + Anteisopentacosanoyl-CoA => Coenzyme A + PA(i-12:0/a-25:0); catalyst: 1-acyl-sn-glycerol-3-phosphate acyltransferase epsilon (AGPAT5)
4. PA(i-12:0/a-25:0) + Cytidine triphosphate => CDP-DG(i-12:0/a-25:0) + Pyrophosphate; catalyst: Phosphatidate cytidylyltransferase 2 (CDS2); EC 2.7.7.41
5. CDP-DG(i-12:0/a-25:0) + Glycerol 3-phosphate => Cytidine monophosphate + PGP(i-12:0/a-25:0); catalyst: CDP-diacylglycerol--glycerol-3-phosphate 3-phosphatidyltransferase, mitochondrial (PGS1); EC 2.7.8.5
6. Water + PGP(i-12:0/a-25:0) => PG(i-12:0/a-25:0) + Phosphate; catalyst: Phosphatidylglycerophosphatase and protein-tyrosine phosphatase 1 (PTPMT1)
7. PG(i-12:0/a-25:0) + CDP-DG(a-15:0/i-13:0) => Cytidine monophosphate + CL(i-12:0/a-25:0/a-15:0/i-13:0); catalyst: Cardiolipin synthase (CRLS1)

## Linked pathways
Glycolysis via Dihydroxyacetone phosphate

## Proteins
Phosphatidate cytidylyltransferase 2 (CDS2, O95674); Cardiolipin synthase (CRLS1, Q9UJA2); CDP-diacylglycerol--glycerol-3-phosphate 3-phosphatidyltransferase, mitochondrial (PGS1, Q32NB8); Glycerol-3-phosphate acyltransferase 1, mitochondrial (GPAM, Q9HCL2); Glycerol-3-phosphate dehydrogenase [NAD(+)], cytoplasmic (GPD1, P21695); Phosphatidylglycerophosphatase and protein-tyrosine phosphatase 1 (PTPMT1, Q8WUK0); 1-acyl-sn-glycerol-3-phosphate acyltransferase epsilon (AGPAT5, Q9NUQ2)

## Metabolites
Anteisopentacosanoyl-CoA; CDP-DG(a-15:0/i-13:0); CDP-DG(i-12:0/a-25:0); CL(i-12:0/a-25:0/a-15:0/i-13:0); Coenzyme A; Cytidine monophosphate; Cytidine triphosphate; Dihydroxyacetone phosphate; Glycerol 3-phosphate; Hydrogen Ion; Isododecanoyl-CoA; LPA(i-12:0/0:0); NAD; NADH; PA(i-12:0/a-25:0); PG(i-12:0/a-25:0); PGP(i-12:0/a-25:0); Phosphate; Pyrophosphate; Water

## References
PMID 16678169, PMID 21173190, PMID 22409430, PMID 18238778, PMID 16460752, PMID 24549054, PMID 7772607, PMID 14702039, PMID 17974005